Arginine and proline metabolism in Tolumonas auensis DSM 9187
Subsystem of KBase model GCF_000023065.1, a genome-scale metabolic model of Tolumonas auensis DSM 9187. It holds 18 reactions and 17 genes.
The model file names no subsystems; reactions are grouped by the subsystem or pathway that their identifiers have in BiGG, VMH, KEGG or MetaCyc, so a group may be only a fragment of its pathway.

1. N2-succinyl-L-ornithine:2-oxoglutarate 5-aminotransferase (rxn02944_c0), EC 2.6.1.13, 2.6.1.81
   2-Oxoglutarate + N2-Succinyl-L-ornithine <-> L-Glutamate + N-Succinyl-L-glutamate 5-semialdehyde  (cytosol)
   Genes: TOLA_RS14070
   KEGG R04217

2. ATP:L-glutamate 5-phosphotransferase (rxn00179_c0), EC 2.7.2.11
   ATP + L-Glutamate <-> ADP + L-Glutamyl 5-phosphate  (cytosol)
   Genes: TOLA_RS04150
   KEGG R00239

3. L-glutamate-5-semialdehyde:NADP+ 5-oxidoreductase (phosphorylating) (rxn02373_c0), EC 1.2.1.41
   NADPH + H+ + L-Glutamyl 5-phosphate -> NADP + Phosphate + L-Glutamate5-semialdehyde  (cytosol)
   Genes: TOLA_RS04155
   KEGG R03313

4. L-glutamate 5-semialdehyde dehydratase (spontaneous) (rxn02374_c0)
   L-Glutamate5-semialdehyde -> H2O + H+ + 1-Pyrroline-5-carboxylate  (cytosol)
   KEGG R03314

5. L-Proline:NADP+ 5-oxidoreductase (rxn00931_c0), EC 1.5.1.2
   NADP + L-Proline <-> NADPH + 2 H+ + 1-Pyrroline-5-carboxylate  (cytosol)
   Genes: TOLA_RS04960
   KEGG R01251

6. L-Proline:NAD+ 5-oxidoreductase (rxn00929_c0), EC 1.5.1.2
   NAD + L-Proline <-> NADH + 2 H+ + 1-Pyrroline-5-carboxylate  (cytosol)
   Genes: TOLA_RS04960
   KEGG R01248

7. Acetyl-CoA:L-glutamate N-acetyltransferase (rxn00192_c0), EC 2.3.1.1
   Acetyl-CoA + L-Glutamate -> CoA + H+ + N-Acetyl-L-glutamate  (cytosol)
   Genes: TOLA_RS10925
   KEGG R00259

8. ATP:N-acetyl-L-glutamate 5-phosphotransferase (rxn01917_c0), EC 2.7.2.8
   ATP + N-Acetyl-L-glutamate <-> ADP + n-acetylglutamyl-phosphate  (cytosol)
   Genes: TOLA_RS00500
   KEGG R02649

9. N-acetyl-L-glutamate-5-semialdehyde:NADP+ 5-oxidoreductase (phosphrylating) (rxn02465_c0), EC 1.2.1.38
   NADPH + H+ + n-acetylglutamyl-phosphate -> NADP + Phosphate + 2-Acetamido-5-oxopentanoate  (cytosol)
   Genes: TOLA_RS00495
   KEGG R03443

10. N2-Acetyl-L-ornithine:2-oxoglutarate aminotransferase (rxn01637_c0), EC 2.6.1.11
   2-Oxoglutarate + N-Acetylornithine <-> L-Glutamate + 2-Acetamido-5-oxopentanoate  (cytosol)
   Genes: TOLA_RS14070
   KEGG R02283

11. L-Arginine iminohydrolase (rxn00395_c0), EC 3.5.3.6
   H2O + L-Arginine -> NH3 + Citrulline  (cytosol)
   Genes: TOLA_RS12510
   KEGG R00552

12. 4-Guanidinobutanamide amidohydrolase (rxn02275_c0), EC 3.5.1.4
   H2O + 4-Guanidinobutanamide -> NH3 + 4-Guanidinobutanoate  (cytosol)
   Genes: TOLA_RS06845
   KEGG R03180

13. L-arginine carboxy-lyase (agmatine-forming) (rxn00405_c0), EC 4.1.1.19
   L-Arginine + H+ -> CO2 + Agmatine  (cytosol)
   Genes: TOLA_RS01990
   KEGG R00566

14. Agmatine iminohydrolase (rxn01029_c0), EC 3.5.3.12
   H2O + Agmatine -> NH3 + N-Carbamoylputrescine  (cytosol)
   Genes: TOLA_RS02480
   KEGG R01416

15. N2-Acetyl-L-ornithine amidohydrolase (rxn00469_c0), EC 3.5.1.14, 3.5.1.16
   H2O + N-Acetylornithine <-> Acetate + Ornithine  (cytosol)
   Genes: TOLA_RS00490
   KEGG R00669

16. Carbamoyl-phosphate:L-ornithine carbamoyltransferase (rxn01019_c0), EC 2.1.3.3
   Ornithine + Carbamoylphosphate -> Phosphate + H+ + Citrulline  (cytosol)
   Genes: TOLA_RS00505 and TOLA_RS12505
   KEGG R01398

17. L-ornithine carboxy-lyase (putrescine-forming) (rxn00470_c0), EC 4.1.1.17
   Ornithine + H+ -> CO2 + Putrescine  (cytosol)
   KEGG R00670

18. Urea-1-carboxylate amidohydrolase (rxn00002_c0), EC 3.5.1.54
   H2O + 3 H+ + Allophanate -> 2 CO2 + 2 NH3  (cytosol)
   Genes: TOLA_RS14845 or (TOLA_RS09440 and TOLA_RS09435)
   KEGG R00005

Genes: TOLA_RS14070, TOLA_RS04150, TOLA_RS10925, TOLA_RS12510, TOLA_RS06845, TOLA_RS01990, TOLA_RS00500, TOLA_RS04960, TOLA_RS00490, TOLA_RS04155, TOLA_RS00495, TOLA_RS14845, TOLA_RS09440, TOLA_RS09435, TOLA_RS02480, TOLA_RS00505, TOLA_RS12505